Unassigned in Escherichia coli DEC8A
Subsystem of AGORA2 Escherichia coli DEC8A, a genome-scale metabolic model of Escherichia coli DEC8A, version 2.01. It holds 5 reactions and 8 genes.

1. Propanoate:CoA ligase (AMP-forming) irreversible (r0318i)
   ATP + H+ + Propionate => Propinol adenylate + Diphosphate  (cytosol)
   Genes: WP_000078239.1 or ECDEC8A_RS04435

2. Propinol Adenylate:Coa Ligase (AMP-Forming) Ec:6.2.1.17 Ec:6.2.1.1 (r0220)
   Propinol adenylate + CoA <=> AMP + H+ + Propanoyl-CoA  (cytosol)
   Genes: ECDEC8A_RS04435 or WP_000078239.1

3. ATP:(R)-Glycerate 3-Phosphotransferase Ec:2.7.1.31 (r0339)
   ATP + D-glycerate => 3-Phospho-D-glycerate + ADP + H+  (cytosol)
   Genes: (ECDEC8A_RS22605 or WP_001315307.1) or (ECDEC8A_RS12880 or WP_000789751.1 or ECDEC8A_RS16975)

4. Isocitrate:NADP+ Oxidoreductase (Decarboxylating) Ec:1.1.1.42 (r0422)
   Isocitrate + NADP+ <=> oxalatosuccinate(3-) + H+ + NADPH  (cytosol)
   Genes: ECDEC8A_RS19425

5. Oxalosuccinate:NADP+ Oxidoreductase (Decarboxylating) Ec:1.1.1.42 (r0082)
   oxalatosuccinate(3-) + H+ => 2-Oxoglutarate + CO2  (cytosol)
   Genes: ECDEC8A_RS19425